1203566.0 (lanl/friendlyNets): Histidine metabolism
Organism: Corynebacterium sp. KPL1859
15 reactions and 18 genes.
The model file names no subsystems; reactions are grouped by the subsystem or pathway that their identifiers have in BiGG, VMH, KEGG or MetaCyc, so a group may be only a fragment of its pathway.

reaction | equation | compartment | EC | gene rule | PMID
rxn02320_c0: 5-Amino-2-oxopentanoate:2-oxoglutarate aminotransferase | L-histidinol-phosphate + 2-Oxoglutarate <-> imidazole acetol-phosphate + L-Glutamate | cytosol | 2.6.1.9 | ERS78870.1 and ERS80522.1 | -
rxn01639_c0: N-Formimino-L-glutamate formiminohydrolase | Formamide + L-Glutamate -> H2O + N-Formimino-L-glutamate | cytosol | 3.5.3.8 | ERS76319.1 | -
rxn00789_c0: 1-(5-phospho-D-ribosyl)-ATP:diphosphate phospho-alpha-D-ribosyl-transferase | ATP + PRPP -> Phosphoribosyl-ATP + PPi + H+ | cytosol | 2.4.2.17 | ERS80729.1 | -
rxn02834_c0: Phosphoribosyl-ATP pyrophosphohydrolase | H2O + Phosphoribosyl-ATP -> PPi + 2 H+ + Phosphoribosyl-AMP | cytosol | 3.6.1.31 | ERS80730.1 | -
rxn02835_c0: 1-(5-phospho-D-ribosyl)-AMP 1,6-hydrolase | Phosphoribosyl-AMP + H2O <-> phosphoribosylformiminoaicar-phosphate | cytosol | 3.5.4.19 | ERS80514.1 | -
rxn03175_c0: N-(5'-Phospho-D-ribosylformimino)-5-amino-1- (5''-phospho-D-ribosyl)-4-imidazolecarboxamide ketol-isomerase | H+ + phosphoribosylformiminoaicar-phosphate <-> phosphoribulosylformimino-AICAR-phosphate | cytosol | 5.3.1.16 | ERS80517.1 | -
rxn03135_c0: Imidazole-glycerol-3-phosphate synthase | L-Glutamine + phosphoribulosylformimino-AICAR-phosphate -> D-erythro-imidazol-glycerol-phosphate + L-Glutamate + 2 H+ + AICAR | cytosol | 2.4.2.-, 4.1.3.-, 4.3.2.10 | ERS80515.1 or ERS80518.1 | -
rxn02473_c0: D-erythro-1-(Imidazol-4-yl)glycerol 3-phosphate hydro-lyase | D-erythro-imidazol-glycerol-phosphate -> H2O + imidazole acetol-phosphate | cytosol | 4.2.1.19 | ERS80521.1 | -
rxn02160_c0: L-Histidinol-phosphate phosphohydrolase | H2O + L-histidinol-phosphate -> L-Histidinol + Phosphate | cytosol | 3.1.3.15 | ERS80516.1 or ERS76716.1 | -
rxn02159_c0: L-Histidinol:NAD+ oxidoreductase | NAD + L-Histidinol <-> L-Histidinal + NADH + H+ | cytosol | 1.1.1.23 | ERS80523.1 | -
rxn00863_c0: L-Histidinal:NAD+ oxidoreductase | H2O + NAD + L-Histidinal -> NADH + 2 H+ + L-Histidine | cytosol | 1.1.1.23 | ERS80523.1 | -
rxn00867_c0: L-histidine ammonia-lyase (urocanate-forming) | L-Histidine -> Urocanate + NH3 | cytosol | 4.3.1.3 | ERS76321.1 | -
rxn02085_c0: 4,5-Dihydro-4-oxo-5-imidazolepropanoate hydro-lyase | H+ + 4-Imidazolone-5-propanoate <-> H2O + Urocanate | cytosol | 4.2.1.49 | ERS76324.1 | -
rxn01642_c0: 4-imidazolone-5-propanoate amidohydrolase | 4-Imidazolone-5-propanoate + H2O + H+ -> N-Formimino-L-glutamate | cytosol | 3.5.2.7 | ERS76325.1 | -
rxn02853_c0: Imidazole acetaldehyde:NAD+ oxidoreductase | Imidazole acetaldehyde + H2O + NAD -> 4-Imidazoleacetate + NADH + 2 H+ | cytosol | 1.2.1.3 | ERS79995.1 or ERS79961.1 | -

Genes: ERS78870.1, ERS80522.1, ERS76321.1, ERS80729.1, ERS80516.1, ERS76716.1, ERS80523.1, ERS80514.1, ERS80517.1, ERS76325.1, ERS80515.1, ERS80518.1, ERS79995.1, ERS79961.1, ERS76319.1, ERS80730.1, ERS76324.1, ERS80521.1